Purine metabolism in Comamonas kerstersii
Subsystem of 225992.5 (emmamglass/ProbioticsAndWomensHealth), a genome-scale metabolic model of Comamonas kerstersii. It holds 76 reactions and 123 genes.
The model file names no subsystems; reactions are grouped by the subsystem or pathway that their identifiers have in BiGG, VMH, KEGG or MetaCyc, so a group may be only a fragment of its pathway.
The model names genes by KEGG entries, such as cke:B5M06_09570. These are probably homologs, not this organism's own genes.

1. Ureidoglycolase, EC 4.3.2.3
   Ureidoglycolate ⇌ Glyoxalate + Urea  (cytosol)
   Genes: cke:B5M06_09570

2. Guanine Deaminase, EC 3.5.4.3
   Guanine + H2O + H+ → NH3 + XAN  (cytosol)
   Genes: cke:B5M06_09800 or lem:LEN_3154

3. Xmp:Pyrophosphate Phosphoribosyltransferase, EC 2.4.2.22, 2.4.2.8
   PRPP + XAN → XMP + PPi + H+  (cytosol)
   Genes: apai:APAC_1710

4. Xanthosine 5'-Phosphate Phosphohydrolase, EC 3.1.3.5
   H2O + XMP → Xanthosine + Phosphate  (cytosol)
   Genes: cke:B5M06_06885 or acel:acsn021_34180 or cke:B5M06_03765 or hip:CGSHiEE_04680 or mln:A9174_09780 or cke:B5M06_01190 or mdv:C5Q96_06450

5. IMP dehydrogenase, EC 1.1.1.205
   H2O + NAD + IMP ⇌ NADH + H+ + XMP  (cytosol)
   Genes: cke:B5M06_12625 or ngv:CDO52_24930 or pyn:PNA2_0926

6. Gmp Synthetase, EC 6.3.4.1, 6.3.5.2
   ATP + NH3 + XMP → PPi + AMP + 3 H+ + GMP  (cytosol)
   Genes: cke:B5M06_12640

7. 5'-AMP nucleotidase, EC 3.1.3.5
   H2O + GMP ⇌ Guanosine + Phosphate  (cytosol)
   Genes: cke:B5M06_06885 or acel:acsn021_34180 or cke:B5M06_03765 or hip:CGSHiEE_04680 or mln:A9174_09780 or cke:B5M06_01190 or mdv:C5Q96_06450

8. Guanylate Kinase, EC 2.7.4.8
   ATP + H+ + GMP ⇌ ADP + GDP  (cytosol)
   Genes: cke:B5M06_09445

9. Inosine-5'-Phosphate:Nadp+ Oxidoreductase (Aminating), EC 1.6.6.8, 1.7.1.7
   NADPH + 2 H+ + GMP → NADP + NH3 + IMP  (cytosol)
   Genes: cke:B5M06_08210

10. ADENYLOSUCCINATE-SYNTHASE-RXN, EC 6.3.4.4
   IMP + GTP + L-Aspartate → Adenylosuccinate + Phosphate + GDP + 2 H+  (cytosol)
   Genes: cke:B5M06_01085

11. 6-N-(1,2-dicarboxyethyl)AMP AMP-lyase, EC 4.3.2.2
   Adenylosuccinate ⇌ AMP + Fumarate  (cytosol)
   Genes: bhm:D558_2621 or cke:B5M06_06375

12. 6-N-(1,2-Dicarboxyethyl)Amp Amp-Lyase, EC 4.3.2.2
   SAICAR ⇌ Fumarate + AICAR  (cytosol)
   Genes: bhm:D558_2621 or cke:B5M06_06375

13. 10-Formyltetrahydrofolate:5'-phosphoribosyl-5-amino-4-, EC 2.1.2.3
   10-Formyltetrahydrofolate + AICAR ⇌ FAICAR + Tetrahydrofolate  (cytosol)
   Genes: cke:B5M06_02725

14. Phosphoribosylglycinamide Formyltransferase, EC 2.1.2.2
   10-Formyltetrahydrofolate + GAR ⇌ H+ + Tetrahydrofolate + N-Formyl-GAR  (cytosol)
   Genes: cke:B5M06_08875 or cke:B5M06_02065

15. Phosphoribosylformylglycinamidine Synthase, EC 6.3.5.3
   H2O + ATP + L-Glutamine + N-Formyl-GAR → ADP + Phosphate + L-Glutamate + H+ + 5'-Phosphoribosylformylglycinamidine  (cytosol)
   Genes: hco:LOKO_01542 or cke:B5M06_12940

16. Phosphoribosylformylglycinamidine Cyclo-Ligase, EC 6.3.3.1
   5'-Phosphoribosylformylglycinamidine + ATP ⇌ AIR + ADP + Phosphate + H+  (cytosol)
   Genes: cke:B5M06_09930

17. 5-Amino-1-(5-Phospho-D-Ribosyl)Imidazole:Carbon-Dioxide Ligase (Adp-Forming), EC 6.3.4.18
   ATP + H2CO3 + AIR → 5-phosphoribosyl-5-carboxyaminoimidazole + ADP + Phosphate + 2 H+  (cytosol)
   Genes: cke:B5M06_06265

18. IMP 1,2-hydrolase (decyclizing), EC 2.1.2.3, 3.5.4.10
   FAICAR → H2O + IMP  (cytosol)
   Genes: cke:B5M06_02725

19. 5'-AMP nucleotidase, EC 3.1.3.5, 3.1.3.99
   H2O + IMP ⇌ Inosine + Phosphate  (cytosol)
   Genes: cke:B5M06_06885 or acel:acsn021_34180 or cke:B5M06_03765 or hip:CGSHiEE_04680 or mln:A9174_09780 or cke:B5M06_01190 or mdv:C5Q96_06450

20. GMP synthase, EC 6.3.5.2
   H2O + ATP + L-Glutamine + XMP → PPi + AMP + L-Glutamate + 3 H+ + GMP  (cytosol)
   Genes: cke:B5M06_12640

21. Xanthine Dehydrogenase, EC 1.1.1.204, 1.17.1.4
   H2O + NAD + XAN ⇌ NADH + H+ + Urate  (cytosol)
   Genes: cke:B5M06_09735 or cke:B5M06_09740 or bfd:NCTC4823_02358 or btei:WS51_05390 or bsu:BSU32510

22. Urate,Nadh:Oxygen Oxidoreductase (5-Hydroxyisourate Forming), EC 1.14.13.113
   Urate + NADH + O2 + H+ → 5-Hydroxyisourate + H2O + NAD  (cytosol)
   Genes: cke:B5M06_10060 or kgy:EHF36_08190

23. Hydroxyisourate Hydrolase, EC 3.5.2.17
   H2O + 5-Hydroxyisourate ⇌ 5-Hydroxy-2-oxo-4-ureido-2,5-dihydro-1H-imidazole-5-carboxylate + H+  (cytosol)
   Genes: cke:B5M06_09705

24. Hypoxanthine:Nad+ Oxidoreductase, EC 1.17.1.4
   HYXN + H2O + NAD ⇌ NADH + H+ + XAN  (cytosol)
   Genes: cke:B5M06_09735 or cke:B5M06_09740 or bfd:NCTC4823_02358 or btei:WS51_05390 or bsu:BSU32510

25. Xanthosine:Orthophosphate Ribosyltransferase, EC 2.4.2.-, 2.4.2.1
   XAN + Ribose 1-phosphate → Phosphate + Xanthosine  (cytosol)
   Genes: cke:B5M06_16300

26. Sulfate Adenylyltransferase, EC 2.7.7.4
   APS + PPi → Sulfate + ATP  (cytosol)
   Genes: bvo:Pan97_30300 or aol:S58_11700 or acry:AC20117_02190 or maqu:Maq22A_c18930 or pmob:HG718_01310 or rpt:Rpal_0824 or amyy:YIM_29515 or cke:B5M06_14220 or met:M446_5479 or rpx:Rpdx1_0803 or cke:B5M06_14225

27. Adenylylsulfate Kinase, EC 2.7.1.25
   ATP + APS ⇌ 3-phosphoadenylylsulfate + ADP + H+  (cytosol)
   Genes: bvo:Pan97_30300 or aol:S58_11700 or pmob:HG718_01310 or rpt:Rpal_0824 or amyy:YIM_29515 or rpx:Rpdx1_0803

28. Diphosphate 5-Phospho-Alpha-D-Ribosyltransferase, EC 2.4.2.22, 2.4.2.7, 2.4.2.8
   PRPP + Guanine → GMP + PPi + H+  (cytosol)
   Genes: apai:APAC_1710 or syf:Synpcc7942_2454 or atm:ANT_00640 or cke:B5M06_06180 or sta:STHERM_c07350

29. 2'-Deoxyguanosine 5'-diphosphate:oxidized-thioredoxin, EC 1.17.4.1
   GDP + trdrd ⇌ dGDP + H2O + trdox  (cytosol)
   Genes: cke:B5M06_13885 or cke:B5M06_11955 or cke:B5M06_13890

30. Dgmp Phosphotransferase, EC 2.7.4.12, 2.7.4.8
   ATP + H+ + dGMP ⇌ ADP + dGDP  (cytosol)
   Genes: cke:B5M06_09445

31. dATP:pyruvate O2-phosphotransferase, EC 2.7.1.40
   Phosphoenolpyruvate + H+ + dGDP ⇌ Pyruvate + dGTP  (cytosol)
   Genes: cke:B5M06_06030

32. GTP:pyruvate 2-O-phosphotransferase, EC 2.7.1.40
   GDP + Phosphoenolpyruvate + H+ ⇌ Pyruvate + GTP  (cytosol)
   Genes: cke:B5M06_06030

33. dATP:pyruvate 2-O-phosphotransferase, EC 2.7.1.40
   Phosphoenolpyruvate + H+ + dADP ⇌ dATP + Pyruvate  (cytosol)
   Genes: cke:B5M06_06030

34. Dadp Phosphotransferase, EC 2.7.4.6
   ATP + dADP ⇌ ADP + dATP  (cytosol)
   Genes: cke:B5M06_01155

35. dGTP triphosphohydrolase, EC 3.1.5.1
   dGTP + H2O ⇌ Deoxyguanosine + H+ + Triphosphate  (cytosol)
   Genes: cke:B5M06_07725

36. 2'-Deoxyguanosine 5'-triphosphate diphosphohydrolase, EC 3.6.1.-, 3.6.1.19
   H2O + dGTP → PPi + 2 H+ + dGMP  (cytosol)
   Genes: cke:B5M06_09465

37. 2'-Deoxyguanosine 5'-monophosphate phosphohydrolase, EC 3.1.3.5
   dGMP + H2O → Deoxyguanosine + Phosphate  (cytosol)
   Genes: cke:B5M06_06885 or acel:acsn021_34180 or cke:B5M06_03765 or hip:CGSHiEE_04680 or mln:A9174_09780 or cke:B5M06_01190 or mdv:C5Q96_06450

38. Dgdp Phosphotransferase, EC 2.7.4.6
   ATP + dGDP ⇌ ADP + dGTP  (cytosol)
   Genes: cke:B5M06_01155

39. 2'-Deoxyadenosine 5'-diphosphate:oxidized-thioredoxin, EC 1.17.4.1
   ADP + trdrd ⇌ dADP + H2O + trdox  (cytosol)
   Genes: cke:B5M06_13885 or cke:B5M06_11955 or cke:B5M06_13890

40. Atp:Damp Phosphotransferase, EC 2.7.4.11, 2.7.4.3
   ATP + H+ + dAMP ⇌ ADP + dADP  (cytosol)
   Genes: cke:B5M06_12320

41. Adenylate Cyclase, Nucleus, EC 4.6.1.1
   ATP → cAMP + PPi + H+  (cytosol)
   Genes: mlg:CWB41_11695 or dba:Dbac_0632 or tpx:Turpa_1984 or dfe:Dfer_0962 or oxy:HCG48_15465 or htq:FRZ44_05830 or ter:Tery_3999 or rhl:LPU83_pLPU83d0820 or rca:Rcas_3177 or rhz:RHPLAN_22740 or lfs:HFV01_24045 or hau:Haur_2161 or ter:Tery_3412 or msa:Mycsm_05708 or aba:Acid345_2395 or oac:Oscil6304_5106 or dvm:DvMF_1407 or oxy:HCG48_00460 or sulr:B649_05835 or fre:Franean1_6440 or rga:RGR602_CH00817 or bof:FQV39_14950 or lbo:LBWT_16550 or mtun:MTUNDRAET4_0115 or dja:HY57_20730 or mets:DK389_24730 or mrd:Mrad2831_4218 or fri:FraEuI1c_6737 or bof:FQV39_14725

42. Adenosine 3',5'-Phosphate 5'-Nucleotidohydrolase, Nucleus, EC 3.1.4.17, 3.1.4.53
   H2O + cAMP → AMP + H+  (cytosol)
   Genes: eio:H9L01_08020 or fsy:FsymDg_3445

43. Guanylate Cyclase, Nucleus, EC 4.6.1.1, 4.6.1.2
   GTP → cGMP + PPi + H+  (cytosol)
   Genes: mlg:CWB41_11695 or dba:Dbac_0632 or tpx:Turpa_1984 or dfe:Dfer_0962 or oxy:HCG48_15465 or htq:FRZ44_05830 or ter:Tery_3999 or rhl:LPU83_pLPU83d0820 or rca:Rcas_3177 or rhz:RHPLAN_22740 or lfs:HFV01_24045 or hau:Haur_2161 or ter:Tery_3412 or msa:Mycsm_05708 or aba:Acid345_2395 or oac:Oscil6304_5106 or dvm:DvMF_1407 or oxy:HCG48_00460 or sulr:B649_05835 or fre:Franean1_6440 or rga:RGR602_CH00817 or bof:FQV39_14950 or lbo:LBWT_16550 or mtun:MTUNDRAET4_0115 or dja:HY57_20730 or mets:DK389_24730 or mrd:Mrad2831_4218 or fri:FraEuI1c_6737 or bof:FQV39_14725

44. 1-(5'-Phosphoribosyl)-5-Amino-4-Imidazolecarboxamide:Pyrophosphate Phosphoribosyltransferase, EC 2.4.2.7
   5-Amino-4-imidazolecarboxyamide + PRPP → AICAR + PPi + H+  (cytosol)
   Genes: syf:Synpcc7942_2454 or atm:ANT_00640 or cke:B5M06_06180 or sta:STHERM_c07350

45. Phosphoribosylaminoimidazole-Succinocarboxamide Synthetase, EC 6.3.2.6
   5'-Phosphoribosyl-4-carboxy-5-aminoimidazole + ATP + L-Aspartate → SAICAR + ADP + Phosphate + 2 H+  (cytosol)
   Genes: cke:B5M06_06315

46. 3.6.4.9-RXN, EC 3.6.1.15, 3.6.1.3, 3.6.1.5
   H2O + ATP → ADP + Phosphate + H+  (cytosol)
   Genes: gps:C427_1952 or mpar:F7D14_03060 or cke:B5M06_03950 or sks:FCN78_04025 or edu:LIU_10385 or ges:VT84_08615 or hco:LOKO_01610 or shd:SUTH_00835 or ctt:CtCNB1_0570 or cke:B5M06_11700 or cbx:Cenrod_2369 or opr:Ocepr_0567 or rhy:RD110_15655

47. Allantoinase, EC 3.5.2.5
   (S)-(+)-allantoin + H2O → Allantoate + H+  (cytosol)
   Genes: cke:B5M06_09695

48. 5'-Nucleotidase, EC 3.1.3.5
   H2O + AMP → Phosphate + Adenosine  (cytosol)
   Genes: cke:B5M06_06885 or acel:acsn021_34180 or cke:B5M06_03765 or hip:CGSHiEE_04680 or mln:A9174_09780 or cke:B5M06_01190 or mdv:C5Q96_06450

49. ADENOSINE-KINASE-RXN, EC 2.7.1.20, 2.7.1.74
   Adenosine + ATP → ADP + AMP + H+  (cytosol)
   Genes: cke:B5M06_02230

50. Purine Nucleoside Phosphorylase, EC 2.4.2.1
   Phosphate + Adenosine ⇌ Adenine + Ribose 1-phosphate  (cytosol)
   Genes: cke:B5M06_16300

51. ADENPRIBOSYLTRAN-RXN, EC 2.4.2.7, 2.4.2.8
   Adenine + PRPP → PPi + AMP + H+  (cytosol)
   Genes: syf:Synpcc7942_2454 or atm:ANT_00640 or cke:B5M06_06180 or sta:STHERM_c07350

52. Adenine aminohydrolase, EC 3.5.4.2
   H2O + H+ + Adenine ⇌ NH3 + HYXN  (cytosol)
   Genes: acin:CBP34_04590 or bcn:Bcen_0541 or cke:B5M06_09780

53. Inosine:Phosphate Alpha-D-Ribosyltransferase, EC 2.4.2.1, 2.4.2.15
   HYXN + Ribose 1-phosphate → Phosphate + Inosine  (cytosol)
   Genes: cke:B5M06_16300

54. Purine Nucleoside Phosphorylase, EC 2.4.2.1, 2.4.2.15
   Guanine + Ribose 1-phosphate → Phosphate + Guanosine  (cytosol)
   Genes: cke:B5M06_16300

55. 2'-Deoxyadenosine 5'-monophosphate phosphohydrolase, EC 3.1.3.5
   dAMP + H2O → Deoxyadenosine + Phosphate  (cytosol)
   Genes: cke:B5M06_06885 or acel:acsn021_34180 or cke:B5M06_03765 or hip:CGSHiEE_04680 or mln:A9174_09780 or cke:B5M06_01190 or mdv:C5Q96_06450

56. APS:ATP adenylyltransferase, EC 2.7.7.53
   ATP + APS → AppppA + Sulfate + H+  (cytosol)
   Genes: mste:MSTE_01750 or pfi:PFC_04760

57. Bis(5'-Nucleosyl)-Tetraphosphatase (Symmetrical), EC 3.6.1.41
   H2O + AppppA ⇌ 2 ADP  (cytosol)
   Genes: cke:B5M06_09830 or bli:BL05112

58. ADP:ATP adenylyltransferase, EC 2.7.7.53
   ATP + ADP → Phosphate + H+ + AppppA  (cytosol)
   Genes: mste:MSTE_01750 or pfi:PFC_04760

59. GTP diphosphohydrolase (diphosphate-forming), EC 3.6.1.19, 3.6.1.8
   H2O + GTP → PPi + 2 H+ + GMP  (cytosol)
   Genes: hco:LOKO_01610 or cke:B5M06_09465 or rhy:RD110_15655

60. ATP Pyrophosphatase, EC 3.6.1.8
   H2O + ATP → PPi + AMP + 2 H+  (cytosol)
   Genes: hco:LOKO_01610 or rhy:RD110_15655

61. (S)(+)-Allantoin racemase, EC 5.1.99.3
   Allantoin ⇌ (R)-Allantoin  (cytosol)
   Genes: cke:B5M06_09530

62. Adp-Ribose Pyrophosphatase, EC 3.6.1.-, 3.6.1.13, 3.6.1.21
   ADPribose + H2O → AMP + 2 H+ + ribose-5-phosphate  (cytosol)
   Genes: pej:FYC62_00010

63. Adenylokinase, EC 2.7.4.3
   ATP + AMP + H+ ⇌ 2 ADP  (cytosol)
   Genes: cke:B5M06_12320

64. 5-carboxyamino-1-(5-phospho-D-ribosyl)imidazole carboxymutase, EC 5.4.99.18
   5'-Phosphoribosyl-4-carboxy-5-aminoimidazole → H+ + 5-phosphoribosyl-5-carboxyaminoimidazole  (cytosol)
   Genes: cke:B5M06_06270

65. Gtp Diphosphokinase, EC 2.7.6.5
   ATP + GTP ⇌ AMP + 2 H+ + Guanosine 5'-triphosphate,3'-diphosphate  (cytosol)
   Genes: cke:B5M06_09435 or cke:B5M06_00415

66. Guanosine-5'-Triphosphate,3'-Diphosphate Pyrophosphatase, EC 3.6.1.11, 3.6.1.40
   Guanosine 5'-triphosphate,3'-diphosphate + H2O → Guanosine 3',5'-bis(diphosphate) + Phosphate + H+  (cytosol)
   Genes: cke:B5M06_00900 or tav:G4V39_10830 or cke:B5M06_00890

67. Guanosine-3',5'-bis(diphosphate) 3'-pyrophosphohydrolase, EC 3.1.7.2
   H2O + Guanosine 3',5'-bis(diphosphate) → PPi + GDP  (cytosol)
   Genes: cke:B5M06_09435

68. XTP pyrophosphohydrolase, EC 3.6.1.-, 3.6.1.19, 3.6.1.66
   XTP + H2O → PPi + 2 H+ + XMP  (cytosol)
   Genes: cke:B5M06_09465

69. ATP:IDP phosphotransferase, EC 2.7.4.6
   IDP + ATP ⇌ ADP + ITP  (cytosol)
   Genes: cke:B5M06_01155

70. Inosine 5'-triphosphate pyrophosphohydrolase, EC 3.6.1.-, 3.6.1.19, 3.6.1.8
   ITP + H2O → PPi + 2 H+ + IMP  (cytosol)
   Genes: hco:LOKO_01610 or cke:B5M06_09465 or rhy:RD110_15655

71. ATP:ADP phosphatransferase
   →
   Genes: cke:B5M06_01155 Closed in the default model.

72. Gdp Phosphotransferase, EC 2.7.4.6
   ATP + GDP ⇌ ADP + GTP  (cytosol)
   Genes: cke:B5M06_01155

73. Atp:Didp Phosphotransferase, EC 2.7.4.6
   dIDP + ATP ⇌ dITP + ADP  (cytosol)
   Genes: cke:B5M06_01155

74. 2'-Deoxyinosine-5'-triphosphate pyrophosphohydrolase, EC 3.6.1.-, 3.6.1.19
   dITP + H2O → dIMP + PPi + 2 H+  (cytosol)
   Genes: cke:B5M06_09465

75. Glutamine Ribosylpyrophosphate 5-Phosphate Amidotransferase, EC 2.4.2.14
   H2O + L-Glutamine + PRPP → PPi + L-Glutamate + H+ + 5-Phosphoribosylamine  (cytosol)
   Genes: cke:B5M06_16270

76. Phosphoribosylglycinamide Synthetase, EC 6.3.4.13
   5-Phosphoribosylamine + ATP + Glycine → ADP + Phosphate + H+ + GAR  (cytosol)
   Genes: cke:B5M06_14085

Genes: cke:B5M06_09570, cke:B5M06_09800, lem:LEN_3154, bvo:Pan97_30300, aol:S58_11700, acry:AC20117_02190, maqu:Maq22A_c18930, pmob:HG718_01310, rpt:Rpal_0824, amyy:YIM_29515, cke:B5M06_14220, met:M446_5479, rpx:Rpdx1_0803, cke:B5M06_14225, cke:B5M06_09930, apai:APAC_1710, syf:Synpcc7942_2454, atm:ANT_00640, cke:B5M06_06180, sta:STHERM_c07350, cke:B5M06_13885, cke:B5M06_11955, cke:B5M06_13890, mlg:CWB41_11695, dba:Dbac_0632, tpx:Turpa_1984, dfe:Dfer_0962, oxy:HCG48_15465, htq:FRZ44_05830, ter:Tery_3999, rhl:LPU83_pLPU83d0820, rca:Rcas_3177, rhz:RHPLAN_22740, lfs:HFV01_24045, hau:Haur_2161, ter:Tery_3412, msa:Mycsm_05708, aba:Acid345_2395, oac:Oscil6304_5106, dvm:DvMF_1407, oxy:HCG48_00460, sulr:B649_05835, fre:Franean1_6440, rga:RGR602_CH00817, bof:FQV39_14950, lbo:LBWT_16550, mtun:MTUNDRAET4_0115, dja:HY57_20730, mets:DK389_24730, mrd:Mrad2831_4218, fri:FraEuI1c_6737, bof:FQV39_14725, cke:B5M06_10060, kgy:EHF36_08190, cke:B5M06_06315, gps:C427_1952, mpar:F7D14_03060, cke:B5M06_03950, sks:FCN78_04025, edu:LIU_10385, ges:VT84_08615, hco:LOKO_01610, shd:SUTH_00835, ctt:CtCNB1_0570, cke:B5M06_11700, cbx:Cenrod_2369, opr:Ocepr_0567, rhy:RD110_15655, cke:B5M06_02230, cke:B5M06_09735, cke:B5M06_09740, bfd:NCTC4823_02358, btei:WS51_05390, bsu:BSU32510, cke:B5M06_00900, tav:G4V39_10830, cke:B5M06_00890, cke:B5M06_06265, cke:B5M06_01085, cke:B5M06_09695, cke:B5M06_06885, acel:acsn021_34180, cke:B5M06_03765, hip:CGSHiEE_04680, mln:A9174_09780, cke:B5M06_01190, mdv:C5Q96_06450, cke:B5M06_09445, mste:MSTE_01750, pfi:PFC_04760, cke:B5M06_12625, ngv:CDO52_24930, pyn:PNA2_0926, eio:H9L01_08020, fsy:FsymDg_3445, cke:B5M06_09465, cke:B5M06_07725, cke:B5M06_16300, cke:B5M06_08875, cke:B5M06_02065, cke:B5M06_09705, cke:B5M06_06030, cke:B5M06_09530, pej:FYC62_00010, cke:B5M06_12320, cke:B5M06_06270, cke:B5M06_09830, bli:BL05112, cke:B5M06_09435, cke:B5M06_00415, hco:LOKO_01542, cke:B5M06_12940, cke:B5M06_12640, cke:B5M06_01155, cke:B5M06_02725, acin:CBP34_04590, bcn:Bcen_0541, cke:B5M06_09780, bhm:D558_2621, cke:B5M06_06375, cke:B5M06_08210, cke:B5M06_14085, cke:B5M06_16270